Fatty acid oxidation in Enterococcus faecalis HH22
Subsystem of AGORA2 Enterococcus faecalis HH22, a genome-scale metabolic model of Enterococcus faecalis HH22, version 2.01. It holds 3 reactions and 5 genes.

reaction | equation | compartment | EC | gene rule | PMID
Acetyl Coenzyme A Carboxylase | Acetyl-CoA + ATP + Bicarbonate => ADP + H+ + Malonyl-CoA + phosphate | cytosol | 6.4.1.2 | UKU_RS04000 | -
Malonyl Coenzyme A-Acp Transacylase | acyl carrier protein + Malonyl-CoA <=> CoA + Malonyl-[acyl-carrier protein] | cytosol | 2.3.1.85 | UKU_RS19015 | -
Acetyl Coenzyme A Acp Transacylase | acyl carrier protein + Acetyl-CoA <=> Acetyl-ACP + CoA | cytosol | 2.3.1.38 | UKU_RS19030 and (UKU_RS07665 or UKU_RS19005) | -

Genes: UKU_RS04000, UKU_RS19030, UKU_RS07665, UKU_RS19005, UKU_RS19015